D-arginine degradation in an organism or community that the file does not name
Subsystem of Generated from BioCyc Pathway/Genome Database (SystemsBioinformatics/pub-data), a genome-scale metabolic model of an organism or community that the file does not name. It holds 4 reactions and 2 genes.

1. RXN-15849
   D-arginine + an oxidized electron acceptor -> a reduced electron acceptor + iminoarginine  (CCO-CYTOSOL)
   Genes: (BP1818) or (BP2210)
   Note: BIOCYC: RXN-15849

2. RXN-15850
   iminoarginine + H2O -> 5-guanidino-2-oxopentanoate + ammonium  (CCO-CYTOSOL)
   Note: BIOCYC: RXN-15850

3. RXN-11194-ARG/NAD/WATER//CPD-824/AMMONIUM/NADH/PROTON.44., EC 1.4.1.25
   5-guanidino-2-oxopentanoate + ammonium + NADH + H+ -> L-arginine + NAD+ + H2O  (CCO-CYTOSOL)
   Note: BIOCYC: RXN-11194

4. RXN-11194-ARG/NADP/WATER//CPD-824/AMMONIUM/NADPH/PROTON.46., EC 1.4.1.25
   5-guanidino-2-oxopentanoate + ammonium + NADPH + H+ -> L-arginine + NADP+ + H2O  (CCO-CYTOSOL)
   Note: BIOCYC: RXN-11194